De Novo Triacylglycerol Biosynthesis TG(18:0/22:0/22:2(13Z,16Z)) (SMP0090075, PW091095)

Organism: Rattus norvegicus
Category: Metabolic

Description
A triglyceride (TG, triacylglycerol, TAG, or triacylglyceride) is an ester derived from glycerol and three fatty acids. Triglycerides are the main constituents of body fat in humans and other animals, as well as vegetable fat. They are also present in the blood to enable the bidirectional transference of adipose fat and blood glucose from the liver, and are a major component of human skin oils (Wikipedia). De novo biosynthesis of triglycerides is also known as the phosphatidic acid pathway, and it is mainly associated with the liver and adipose tissue. All membrane-localized enzymes are coloured dark green in the image. First, dihydroxyacetone phosphate (or glycerone phosphate) from glycolysis is used by the cytosolic enzyme glycerol-3-phosphate dehydrogenase [NAD(+)] to synthesize sn-glycerol 3-phosphate. Second, the mitochondrial outer membrane enzyme glycerol-3-phosphate acyltransferase esterifies an acyl-group to the sn-1 position of sn-glycerol 3-phosphate to form 1-acyl-sn-glycerol 3-phosphate (lysophosphatidic acid or LPA). The next three steps are localized to the endoplasmic reticulum membrane. The enzyme 1-acyl-sn-glycerol-3-phosphate acyltransferase converts LPA into phosphatidic acid (1,2-diacyl-sn-glycerol 3-phosphate) by esterifying an acyl-group to the sn-2 position of the glycerol backbone. Next, magnesium-dependent phosphatidate phosphatase catalyzes the conversion of phosphatidic acid into diacylglycerol. Last, the enzyme diacylglycerol O-acyltransferase synthesizes triacylglycerol from diacylglycerol and a fatty acyl-CoA.

Steps
1. NADH + Dihydroxyacetone phosphate + Hydrogen Ion => NAD + Glycerol 3-phosphate; enzyme: Glycerol-3-phosphate dehydrogenase [NAD(+)], cytoplasmic (Gpd1l)
2. Stearoyl-CoA + Glycerol 3-phosphate => Coenzyme A + LPA(18:0/0:0); enzyme: Glycerol-3-phosphate acyltransferase 2, mitochondrial (Gpat2)
3. Transport: LPA(18:0/0:0) [Mitochondrial Outer Membrane] => LPA(18:0/0:0) [Endoplasmic Reticulum Membrane]
4. LPA(18:0/0:0) + Docosanoyl-CoA => Coenzyme A + PA(18:0/22:0); enzyme: 1-acylglycerol-3-phosphate O-acyltransferase 1
5. Water + PA(18:0/22:0) => DG(18:0/22:0/0:0) + Phosphate; enzyme: Lipin 2
6. DG(18:0/22:0/0:0) + Docosadienoyl-CoA => TG(18:0/22:0/22:2(13Z,16Z)) + Coenzyme A; enzyme: Diacylglycerol O-acyltransferase (Dgat1)

Linked pathways
Glycolysis via Dihydroxyacetone phosphate

Proteins
Glycerol-3-phosphate dehydrogenase [NAD(+)] (Gpd1l, D3ZAP9); Glycerol-3-phosphate acyltransferase 2, mitochondrial (Gpat2, D3ZI76); 1-acylglycerol-3-phosphate O-acyltransferase 1; Lipin 2; Diacylglycerol O-acyltransferase 1 (Dgat1, Q9ERM3)

Metabolites
Coenzyme A; DG(18:0/22:0/0:0); Dihydroxyacetone phosphate; Docosadienoyl-CoA; Docosanoyl-CoA; Glycerol 3-phosphate; Hydrogen Ion; LPA(18:0/0:0); NAD; NADH; PA(18:0/22:0); Phosphate; Stearoyl-CoA; TG(18:0/22:0/22:2(13Z,16Z)); Water